One subsystem of Gut microbiome atlas model msp_0013, a genome-scale metabolic model of Ruminococcus bicirculans (metagenomic species pangenome msp_0013): 20 reactions.
The model file names no subsystems; reactions are grouped by the subsystem or pathway that their identifiers have in BiGG, VMH, KEGG or MetaCyc, so a group may be only a fragment of its pathway.

1. 2-Oxoglutaramate amidohydrolase, EC 3.5.1.3
   H2O + 2-Oxoglutaramate => NH3 + 2-Oxoglutarate  (cytosol)

2. L-Glutamate:NADP+ oxidoreductase (transaminating), EC 1.4.1.13
   NADPH + 2-Oxoglutarate + L-Glutamine + H+ => NADP + 2 L-Glutamate  (cytosol)

3. L-Glutamate:ammonia ligase (ADP-forming), EC 6.3.1.2
   ATP + NH3 + L-Glutamate => ADP + Phosphate + L-Glutamine + H+  (cytosol)

4. L-Glutamine amidohydrolase, EC 3.5.1.2, 3.5.1.38, 6.3.5.5
   H2O + L-Glutamine => NH3 + L-Glutamate  (cytosol)

5. L-Alanine:2-oxoglutarate aminotransferase, EC 2.6.1.2
   2-Oxoglutarate + L-Alanine <=> Pyruvate + L-Glutamate  (cytosol)

6. L-Alanine:NAD+ oxidoreductase (deaminating), EC 1.4.1.1
   NADH + NH3 + Pyruvate + H+ => H2O + NAD + L-Alanine  (cytosol)

7. L-Glutamate 1-carboxy-lyase, EC 4.1.1.15, 4.1.1.19
   L-Glutamate + H+ => CO2 + GABA  (cytosol)

8. 4-Aminobutanoate:2-oxoglutarate aminotransferase, EC 2.6.1.19
   2-Oxoglutarate + GABA <=> L-Glutamate + 4-Oxobutanoate  (cytosol)

9. L-Aspartate:2-oxoglutarate aminotransferase, EC 2.6.1.1
   2-Oxoglutarate + L-Aspartate <=> L-Glutamate + Oxaloacetate  (cytosol)

10. Succinate-semialdehyde:NAD+ oxidoreductase, EC 1.2.1.16, 1.2.1.24
   H2O + NAD + 4-Oxobutanoate => NADH + Succinate + 2 H+  (cytosol)

11. Succinate-semialdehyde:NADP+ oxidoreductase, EC 1.2.1.16
   H2O + NADP + 4-Oxobutanoate => NADPH + Succinate + 2 H+  (cytosol)

12. L-aspartate:L-glutamine amido-ligase (AMP-forming), EC 6.3.5.4
   H2O + ATP + L-Aspartate + L-Glutamine => PPi + AMP + L-Glutamate + L-Asparagine  (cytosol)

13. L-Asparagine amidohydrolase, EC 3.5.1.1, 3.5.1.38
   H2O + L-Asparagine => NH3 + L-Aspartate  (cytosol)

14. L-Aspartic acid:oxygen oxidoreductase (deaminating), EC 1.4.3.2, 1.4.3.16
   H2O + O2 + L-Aspartate => NH3 + H2O2 + Oxaloacetate  (cytosol)

15. L-Aspartate ammonia-lyase, EC 3.5.1.38, 4.3.1.1
   L-Aspartate => NH3 + Fumarate  (cytosol)

16. L-Citrulline:L-aspartate ligase (AMP-forming), EC 6.3.4.5
   ATP + L-Aspartate + Citrulline <=> PPi + AMP + L-Argininosuccinate  (cytosol)

17. N-(L-Argininosuccinate) arginie-lyase, EC 4.3.2.1
   L-Argininosuccinate => L-Arginine + Fumarate  (cytosol)

18. L-Glutamine:D-fructose-6-phosphate aminotransferase (hexose, EC 2.6.1.16
   L-Glutamine + D-fructose-6-phosphate => L-Glutamate + D-Glucosamine phosphate  (cytosol)

19. L-Glutamate:NADP+ oxidoreductase (deaminating), EC 1.4.1.3, 1.4.1.4
   NADPH + NH3 + 2-Oxoglutarate + H+ => H2O + NADP + L-Glutamate  (cytosol)

20. 2-Oxosuccinamate amidohydrolase, EC 3.5.1.3
   H2O + 2-Oxosuccinamate => NH3 + Oxaloacetate  (cytosol)

Subsystem: Alanine, aspartate and glutamate metabolism